One subsystem of Methanobacterium_formicicum_DSM_3637 (FreilichLab/Supplementary_methanogenesis), a genome-scale metabolic model of Methanobacterium formicicum DSM 3637: 7 reactions and 4 genes.
The model file names no subsystems; reactions are grouped by the subsystem or pathway that their identifiers have in BiGG, VMH, KEGG or MetaCyc, so a group may be only a fragment of its pathway.

1. Hexaprenyl-pyrophosphate-synthase, EC 2.5.1.83
   all-trans-Hexaprenyl diphosphate + 3 PPi → 3 Isopentenyldiphosphate + Farnesyldiphosphate  (cytosol)

2. Geranyl-diphosphate:isopentenyl-diphosphate geranyltrans-transferase, EC 2.5.1.10
   Isopentenyldiphosphate + Geranyldiphosphate ⇌ Farnesyldiphosphate + PPi  (cytosol)
   Genes: MMP0045

3. trans,trans-Farnesyl-diphosphate:isopentenyl-diphosphate, EC 2.5.1.29
   Isopentenyldiphosphate + Farnesyldiphosphate → Geranylgeranyl diphosphate + PPi  (cytosol)
   Genes: MMP0045

4. Isopentenyl-diphosphate delta3-delta2-isomerase, EC 5.3.3.2
   Isopentenyldiphosphate ⇌ DMAPP  (cytosol)
   Genes: MMP0043

5. Dimethylallyl-diphosphate:isopentenyl-diphosphate, EC 2.5.1.1
   DMAPP + Isopentenyldiphosphate ⇌ Geranyldiphosphate + PPi  (cytosol)
   Genes: MMP0045

6. (R)-Mevalonate:NADP+ oxidoreductase (CoA acylating), EC 1.1.1.34
   2 NADPH + HMG-CoA + 2 H+ → CoA + 2 NADP + Mevalonic acid  (cytosol)
   Genes: MMP0087

7. ATP:(R)-mevalonate 5-phosphotransferase, EC 2.7.1.36
   ATP + Mevalonic acid ⇌ 5-phosphomevalonate + ADP  (cytosol)
   Genes: MMP1335

Genes: MMP0087, MMP0045, MMP0043, MMP1335

Subsystem: Terpenoid backbone biosynthesis